One subsystem of AGORA2 Anaerostipes hadrus DSM 3319, a genome-scale metabolic model of Anaerostipes hadrus DSM 3319, version 2.01: 17 reactions and 34 genes.

reaction | equation | compartment | EC | gene rule | PMID
Deoxyribokinase | ATP + 2-deoxy-D-ribose → 2-deoxy-D-ribose 5-phosphate(2-) + ADP + proton | cytosol | 2.7.1.15 | g.32259.CDS.874 or g.32259.CDS.166 or g.32259.CDS.2604 | -
2-Deoxy-D-ribose-5-phosphate acetaldehyde-lyase | 2-deoxy-D-ribose 5-phosphate(2-) ⇌ Acetaldehyde + Glyceraldehyde 3-phosphate | cytosol | 4.1.2.4 | g.32259.CDS.1523 or g.32259.CDS.812 or g.32259.CDS.1319 | -
Transaldolase | Glyceraldehyde 3-phosphate + Sedoheptulose 7-phosphate ⇌ D-Erythrose 4-phosphate + D-Fructose 6-phosphate | cytosol | 2.2.1.2 | 649757.3.1671_41.peg | -
Sedoheptulose 1,7-bisphosphate D-glyceraldehyde-3-phosphate-lyase | Sedoheptulose 1,7-bisphosphate ⇌ Dihydroxyacetone phosphate + D-Erythrose 4-phosphate | cytosol | 4.1.2.13 | g.32259.CDS.1064 or g.32259.CDS.1954 or g.32259.CDS.2600 or g.32259.CDS.787 or g.32259.CDS.2508 or g.32259.CDS.160 or g.32259.CDS.139 or g.32259.CDS.2394 | -
Transketolase | D-Erythrose 4-phosphate + D-xylulose 5-phosphate(2-) ⇌ D-Fructose 6-phosphate + Glyceraldehyde 3-phosphate | cytosol | 2.2.1.1 | 649757.3.1669_43.peg or 649757.3.1670_44.peg or 649757.3.678_43.peg or 649757.3.679_44.peg | -
Transketolase | alpha-D-Ribose 5-phosphate + D-xylulose 5-phosphate(2-) ⇌ Glyceraldehyde 3-phosphate + Sedoheptulose 7-phosphate | cytosol | 2.2.1.1 | 649757.3.1669_43.peg or 649757.3.1670_44.peg or 649757.3.678_43.peg or 649757.3.679_44.peg | -
ATPSedoheptulose 7-phosphate 1-phosphotransferase | ATP + Sedoheptulose 7-phosphate → ADP + proton + Sedoheptulose 1,7-bisphosphate | cytosol | 2.7.1.11 | g.32259.CDS.2146 or g.32259.CDS.100 or g.32259.CDS.9 | -
2-Deoxy-D-Ribose 1-Phosphate 1, 5-Phosphomutase Ec:5.4.2.7 | 2-Deoxy-D-ribose 1-phosphate ⇌ 2-deoxy-D-ribose 5-phosphate(2-) | cytosol | 5.4.2.7 | g.32259.CDS.522 | -
Phosphogluconate Dehydrogenase | 6-Phospho-D-gluconate + Nicotinamide adenine dinucleotide phosphate → Carbon dioxide + Nicotinamide adenine dinucleotide phosphate - reduced + D-ribulose 5-phosphate(2-) | cytosol | 1.1.1.351, 1.1.1.44 | 649757.3.617_18.peg | -
Ribulose 5-Phosphate 3-Epimerase | D-ribulose 5-phosphate(2-) ⇌ D-xylulose 5-phosphate(2-) | cytosol | 5.1.3.1 | g.32259.CDS.86 or g.32259.CDS.1128 or g.32259.CDS.1450 or g.32259.CDS.2469 | -
Ribose-5-Phosphate Isomerase | alpha-D-Ribose 5-phosphate ⇌ D-ribulose 5-phosphate(2-) | cytosol | 5.3.1.6 | 649757.3.797_40.peg or 649757.3.91_39.peg | -
Phosphopentomutase | alpha-D-Ribose 1-phosphate ⇌ alpha-D-Ribose 5-phosphate | cytosol | 5.4.2.-, 5.4.2.2, 5.4.2.7 | g.32259.CDS.522 | -
Phosphoribosylpyrophosphate Synthetase | ATP + alpha-D-Ribose 5-phosphate ⇌ AMP + proton + 5-Phospho-alpha-D-ribose 1-diphosphate | cytosol | 2.7.6.1 | g.32259.CDS.508 | -
Ribokinase | ATP + D-ribose → ADP + proton + alpha-D-Ribose 5-phosphate | cytosol | 2.7.1.15 | g.32259.CDS.874 or g.32259.CDS.166 or g.32259.CDS.2604 | -
D-Ribulokinase | ATP + D-ribulose → ADP + proton + D-ribulose 5-phosphate(2-) | cytosol | 2.7.1.47 | g.32259.CDS.2514 | -
L-ribulokinase (L-ribulose) | ATP + L-Ribulose → ADP + proton + L-Ribulose 5-phosphate | cytosol | 2.7.1.16 | g.32259.CDS.2514 | -
Xylulokinase | ATP + D-xylulose → ADP + proton + D-xylulose 5-phosphate(2-) | cytosol | 2.7.1.17 | g.32259.CDS.500 or g.32259.CDS.1663 | -

Subsystem: Pentose phosphate pathway